EMBL GEMs Microbacterium humi DSM 21799: TCA cycle
Organism: Microbacterium humi DSM 21799
3 reactions and 5 genes.
The model file names no subsystems; reactions are grouped by the subsystem or pathway that their identifiers have in BiGG, VMH, KEGG or MetaCyc, so a group may be only a fragment of its pathway.

- ATP + Bicarbonate + Pyruvate => ADP + H+ + Oxaloacetate + Phosphate in the cytosol. Pyruvate carboxylase (EC 6.4.1.1), encoded by WP_091185867.1 or WP_091187966.1.
- Nicotinamide adenine dinucleotide + Dihydrolipoamide => H+ + Nicotinamide adenine dinucleotide - reduced + Lipoamide in the cytosol. Pyruvate dehydrogenase (dihydrolipoamide dehydrogenase) reversible (EC 1.8.1.4), encoded by WP_091186608.1 or (WP_091179042.1 and WP_091184672.1).
- 2-Oxoglutarate + H+ + Lipoamide <=> CO2 + S Succinyldihydrolipoamide in the cytosol. Oxoglutarate dehydrogenase (lipoamide) (EC 1.2.4.2), no gene assigned.

Genes: WP_091185867.1, WP_091187966.1, WP_091186608.1, WP_091179042.1, WP_091184672.1